De Novo Triacylglycerol Biosynthesis TG(22:0/14:1(9Z)/18:1(11Z)) (PW135695)

Organism: Mus musculus
Category: Metabolic
Propagated by homology from PW020511

Summary:
A triglyceride (TG, triacylglycerol, TAG, or triacylglyceride) is an ester derived from glycerol and three fatty acids. Triglycerides are the main constituents of body fat in humans and other animals, as well as vegetable fat. They are also present in the blood to enable the bidirectional transference of adipose fat and blood glucose from the liver, and are a major component of human skin oils. (Wikipedia) De novo biosynthesis of triglycerides is also known as the phosphatidic acid pathway, and it is mainly associated with the liver and adipose tissue. All membrane-localized enzymes are coloured dark green in the image. First, dihydroxyacetone phosphate (or glycerone phosphate) from glycolysis is used by the cytosolic enzyme glycerol-3-phosphate dehydrogenase [NAD(+)] to synthesize sn-glycerol 3-phosphate. Second, the mitochondrial outer membrane enzyme glycerol-3-phosphate acyltransferase esterifies an acyl-group to the sn-1 position of sn-glycerol 3-phosphate to form 1-acyl-sn-glycerol 3-phosphate (lysophosphatidic acid or LPA). The next three steps are localized to the endoplasmic reticulum membrane. The enzyme 1-acyl-sn-glycerol-3-phosphate acyltransferase converts LPA into phosphatidic acid (1,2-diacyl-sn-glycerol 3-phosphate) by esterifying an acyl-group to the sn-2 position of the glycerol backbone. Next, magnesium-dependent phosphatidate phosphatase catalyzes the conversion of phosphatidic acid into diacylglycerol. Last, the enzyme diacylglycerol O-acyltransferase synthesizes triacylglycerol from diacylglycerol and a fatty acyl-CoA.

Reactions among these elements:
1. Dihydroxyacetone phosphate + NADH => Glycerol 3-phosphate + NAD; catalysed by Glycerol-3-phosphate dehydrogenase [NAD(+)], cytoplasmic (Gpd1)
2. Docosanoyl-CoA + Glycerol 3-phosphate => Coenzyme A + LysoPA(22:0/0:0); catalysed by Glycerol-3-phosphate acyltransferase (Gpam)
3. LysoPA(22:0/0:0) + Myristoleoyl-CoA => Coenzyme A + PA(22:0/14:1(9Z)); catalysed by 1-Acyl-sn-glycerol-3-phosphate acyltransferase
4. PA(22:0/14:1(9Z)) + Water => DG(22:0/14:1(9Z)/0:0) + Phosphate; catalysed by Phosphatidate phosphatase
5. DG(22:0/14:1(9Z)/0:0) + cis-Vaccenoyl-CoA => TG(22:0/14:1(9Z)/18:1(11Z)) + Coenzyme A; catalysed by Diacylglycerol O-acyltransferase

Proteins:
Glycerol-3-phosphate dehydrogenase [NAD(+)], cytoplasmic (Gpd1, P13707)

Metabolites:
cis-Vaccenoyl-CoA; Coenzyme A; DG(22:0/14:1(9Z)/0:0); Dihydroxyacetone phosphate; Docosanoyl-CoA; Glycerol 3-phosphate; Hydrogen Ion; LysoPA(22:0/0:0); Myristoleoyl-CoA; NAD; NADH; PA(22:0/14:1(9Z)); Phosphate; TG(22:0/14:1(9Z)/18:1(11Z)); Water